Glycerophospholipid metabolism in an organism or community that the file does not name
Subsystem of S57_minglc_871_04-11-2021 (andreas-wagner-uzh/community-assembly-2022), a genome-scale metabolic model of an organism or community that the file does not name. It holds 4 reactions.
The model file names no subsystems; reactions are grouped by the subsystem or pathway that their identifiers have in BiGG, VMH, KEGG or MetaCyc, so a group may be only a fragment of its pathway.

1. AraM
   NADP + DL-Glyceryl 1-phosphate <=> NADPH + H+ + Glycerone-phosphate  (cytosol)

2. Phosphocholine phosphohydrolase
   H2O + Phosphocholine => Phosphate + chol  (cytosol)

3. Acetyl-CoA:choline O-acetyltransferase
   Acetyl-CoA + chol => CoA + Acetylcholine  (cytosol)

4. Ethanolamine-phosphate phospho-lyase (deaminating)
   H2O + Phosphoethanolamine <=> Phosphate + NH3 + Acetaldehyde  (cytosol)